AGORA2 Bacillus cereus BAG2X1 1: Squalene and cholesterol synthesis
Organism: Bacillus cereus BAG2X1 1
3 reactions and 6 genes.

1. Diphosphomevalonate Decarboxylase, Cytosol
   (R)-5-Diphosphomevalonate + ATP → ADP + CO2 + Isopentenyl diphosphate + phosphate  (cytosol)
   Genes: WP_000252622.1

2. Isopentenyl-Diphosphate D-Isomerase, EC 5.3.3.2
   Isopentenyl diphosphate ⇌ Dimethylallyl diphosphate  (cytosol)
   Genes: ICU_RS16755

3. (2E,6E)-farnesyl-diphosphate diphosphate-lyase(alpha-farnesene-forming)
   Farnesyl diphosphate ⇌ alpha-Farnesene + Diphosphate  (cytosol)
   Genes: ICU_RS11305 or WP_001269393.1 or ICU_RS16665 or WP_001269409.1